Pathway: Bacterial secretion system - Roseateles sp. MS654
KEGG pathway roj03070
Organism: Roseateles sp. MS654 (Prokaryotes > Bacteria > Betaproteobacteria > Roseateles)
Derived from the reference map by orthology, which does not show that the pathway is active here.
Only part of this genome's gene assignments is listed here.
Class: Environmental Information Processing > Membrane transport

[Genes]
gspI (ACO228_22255): general secretion pathway protein I [K02458]
gspK (ACO228_22245): general secretion pathway protein K [K02460]
gspL (ACO228_22240): general secretion pathway protein L [K02461]
secB (ACO228_22955): preprotein translocase subunit SecB [K03071]
secE (ACO228_20640): preprotein translocase subunit SecE [K03073]
secF (ACO228_20955): preprotein translocase subunit SecF [K03074]
secG (ACO228_07475): preprotein translocase subunit SecG [K03075]
secY (ACO228_20815): preprotein translocase subunit SecY [K03076]
ffh (ACO228_22670): signal recognition particle subunit SRP54 [K03106; EC 3.6.5.4]
ftsY (ACO228_22665): fused signal recognition particle receptor [K03110]
tatA (ACO228_12660): sec-independent protein translocase protein TatA [K03116]
tatB (ACO228_12655): sec-independent protein translocase protein TatB [K03117]
tatC (ACO228_12650): sec-independent protein translocase protein TatC [K03118]
yajC (ACO228_20945): preprotein translocase subunit YajC [K03210]
yidC (ACO228_19555): YidC/Oxa1 family membrane protein insertase [K03217]
sctC (ACO228_05855): type III secretion protein C [K03219]
sctL (ACO228_05910): type III secretion protein L [K03223]
sctN (ACO228_05915): ATP synthase in type III secretion protein N [K03224; EC 7.4.2.8]
sctQ (ACO228_05780): type III secretion protein Q [K03225]
sctT (ACO228_05815): type III secretion protein T [K03228]
sctV (ACO228_05770): type III secretion protein V [K03230]
tssM (ACO228_06200): type VI secretion system protein ImpL [K11891]
tssJ (ACO228_06185): type VI secretion system protein VasD [K11906]
tssH (ACO228_06370): type VI secretion system protein VasG [K11907]
